Pathway: Folate biosynthesis - Mannheimia haemolytica D171
KEGG pathway mham00790
Organism: Mannheimia haemolytica D171 (Prokaryotes > Bacteria > other Gammaproteobacteria > Mannheimia)
Derived from the reference map by orthology, which does not show that the pathway is active here.
Class: Metabolism > Metabolism of cofactors and vitamins

Tetrahydrofolate biosynthesis, GTP => THF (module M00126, complete in this genome):
(1) GTP => Formamidopyrimidine nucleoside triphosphate. GTP + H2O <=> Formamidopyrimidine nucleoside triphosphate (R00428, EC 3.5.4.16). Catalysed by GTP cyclohydrolase IA: J450_02820.
(2) Formamidopyrimidine nucleoside triphosphate => 2,5-Diaminopyrimidine nucleoside triphosphate. Formamidopyrimidine nucleoside triphosphate + H2O <=> 2,5-Diaminopyrimidine nucleoside triphosphate + Formate (R05046, EC 3.5.4.16). Catalysed by GTP cyclohydrolase IA: J450_02820.
(3) 2,5-Diaminopyrimidine nucleoside triphosphate <=> 2,5-Diamino-6-(5'-triphosphoryl-3',4'-trihydroxy-2'-oxopentyl)-amino-4-oxopyrimidine (R05048, EC 3.5.4.16). Catalysed by GTP cyclohydrolase IA: J450_02820.
(4) 2,5-Diamino-6-(5'-triphosphoryl-3',4'-trihydroxy-2'-oxopentyl)-amino-4-oxopyrimidine => 7,8-Dihydroneopterin 3'-triphosphate. 7,8-Dihydroneopterin 3'-triphosphate + H2O <=> 2,5-Diamino-6-(5'-triphosphoryl-3',4'-trihydroxy-2'-oxopentyl)-amino-4-oxopyrimidine (R04639, EC 3.5.4.16). Catalysed by GTP cyclohydrolase IA: J450_02820.
(5) 7,8-Dihydroneopterin 3'-triphosphate => Dihydroneopterin phosphate. 7,8-Dihydroneopterin 3'-triphosphate + H2O <=> Dihydroneopterin phosphate + Diphosphate (R04638, EC 3.6.1.67). Catalysed by dihydroneopterin triphosphate diphosphatase: nudB (J450_09690).
(6) Dihydroneopterin phosphate => 7,8-Dihydroneopterin. Reaction R04621. No gene is listed for this step.
(7) 7,8-Dihydroneopterin => 6-(Hydroxymethyl)-7,8-dihydropterin. 7,8-Dihydroneopterin <=> Glycolaldehyde + 6-(Hydroxymethyl)-7,8-dihydropterin (R03504, EC 4.1.2.25). Catalysed by 7,8-dihydroneopterin aldolase/epimerase/oxygenase: folB (J450_02765).
(8) 6-(Hydroxymethyl)-7,8-dihydropterin => 6-Hydroxymethyl-7,8-dihydropterin diphosphate. ATP + 6-(Hydroxymethyl)-7,8-dihydropterin <=> AMP + 6-Hydroxymethyl-7,8-dihydropterin diphosphate (R03503, EC 2.7.6.3). Catalysed by 2-amino-4-hydroxy-6-hydroxymethyldihydropteridine diphosphokinase: J450_03520.
(9) From the product of step 7: 6-(Hydroxymethyl)-7,8-dihydropterin => Dihydropteroate. 6-(Hydroxymethyl)-7,8-dihydropterin + 4-Aminobenzoate <=> Dihydropteroate + H2O (R03066, EC 2.5.1.15). Catalysed by dihydropteroate synthase: folP (J450_05755).
(10) From the product of step 8: 6-Hydroxymethyl-7,8-dihydropterin diphosphate => Dihydropteroate. 6-Hydroxymethyl-7,8-dihydropterin diphosphate + 4-Aminobenzoate <=> Diphosphate + Dihydropteroate (R03067, EC 2.5.1.15). Catalysed by dihydropteroate synthase: folP.
(11) Dihydropteroate => Dihydrofolate. ATP + Dihydropteroate + L-Glutamate <=> ADP + Orthophosphate + Dihydrofolate (R02237, EC 6.3.2.12, 6.3.2.17). Catalysed by dihydrofolate synthase / folylpolyglutamate synthase: J450_00945.
(12) Dihydrofolate <=> Tetrahydrofolate. Tetrahydrofolate + NAD+ <=> Dihydrofolate + NADH + H+ (R00936, EC 1.5.1.3). Catalysed by dihydrofolate reductase: J450_11525. Alternatively: Tetrahydrofolate + NADP+ <=> Dihydrofolate + NADPH + H+ (R00939, EC 1.5.1.3). Catalysed by dihydrofolate reductase: J450_11525.

Molybdenum cofactor biosynthesis, GTP => molybdenum cofactor (module M00880, complete in this genome):
(1) GTP => (8S)-3',8-Cyclo-7,8-dihydroguanosine 5'-triphosphate. GTP + S-Adenosyl-L-methionine + Reduced acceptor <=> (8S)-3',8-Cyclo-7,8-dihydroguanosine 5'-triphosphate + 5'-Deoxyadenosine + L-Methionine + Acceptor (R09394, EC 4.1.99.22). Catalysed by GTP 3',8-cyclase: J450_00910.
(2) (8S)-3',8-Cyclo-7,8-dihydroguanosine 5'-triphosphate => Precursor Z. (8S)-3',8-Cyclo-7,8-dihydroguanosine 5'-triphosphate + H2O <=> Precursor Z + Diphosphate (R11372, EC 4.6.1.17). Catalysed by cyclic pyranopterin monophosphate synthase: moaC (J450_00915).
(3) Precursor Z => Molybdopterin. Precursor Z + 2 Thiocarboxy-[sulfur-carrier protein] <=> Molybdopterin + 2 Sulfur-carrier protein (R09395, EC 2.8.1.12). Catalysed by molybdopterin synthase catalytic subunit: moaE (J450_00925).
(4) Molybdopterin => Adenylated molybdopterin. ATP + Molybdopterin <=> Diphosphate + Adenylated molybdopterin (R09726, EC 2.7.7.75). Catalysed by molybdopterin adenylyltransferase: mogA (J450_07885).
(5) Adenylated molybdopterin => Molybdoenzyme molybdenum cofactor. Adenylated molybdopterin + Molybdate <=> Molybdoenzyme molybdenum cofactor + AMP + H2O (R09735, EC 2.10.1.1). Catalysed by molybdopterin molybdotransferase: J450_02435.

PreQ1 biosynthesis, GTP => 7-Aminomethyl-7-deazaguanine (module M00988, partly present):
(1) GTP => Formamidopyrimidine nucleoside triphosphate. Reaction R00428 (J450_02820), as in step 1 of module M00126.
(2) Formamidopyrimidine nucleoside triphosphate => 2,5-Diaminopyrimidine nucleoside triphosphate. Reaction R05046 (J450_02820), as in step 2 of module M00126.
(3) 2,5-Diaminopyrimidine nucleoside triphosphate => 2,5-Diamino-6-(5'-triphosphoryl-3',4'-trihydroxy-2'-oxopentyl)-amino-4-oxopyrimidine. Reaction R05048 (J450_02820), as in step 3 of module M00126.
(4) 2,5-Diamino-6-(5'-triphosphoryl-3',4'-trihydroxy-2'-oxopentyl)-amino-4-oxopyrimidine => 7,8-Dihydroneopterin 3'-triphosphate. Reaction R04639 (J450_02820), as in step 4 of module M00126.
(5) 7,8-Dihydroneopterin 3'-triphosphate => 6-Carboxy-5,6,7,8-tetrahydropterin. Reaction R09959. No gene is listed for this step.
(6) 6-Carboxy-5,6,7,8-tetrahydropterin => 7-Carboxy-7-carbaguanine. 6-Carboxy-5,6,7,8-tetrahydropterin <=> 7-Carboxy-7-carbaguanine + Ammonia (R10002, EC 4.3.99.3). Catalysed by 7-carboxy-7-deazaguanine synthase: J450_03155.
(7) 7-Carboxy-7-carbaguanine => 7-Cyano-7-carbaguanine. 2 ATP + Ammonia + 7-Carboxy-7-carbaguanine <=> 2 AMP + 2 Diphosphate + 7-Cyano-7-carbaguanine (R09978, EC 6.3.4.20). Catalysed by 7-cyano-7-deazaguanine synthase: J450_03160.
(8) 7-Cyano-7-carbaguanine => 7-Aminomethyl-7-carbaguanine. 7-Aminomethyl-7-carbaguanine + 2 NADP+ <=> 7-Cyano-7-carbaguanine + 2 NADPH + 2 H+ (R07605, EC 1.7.1.13). Catalysed by 7-cyano-7-deazaguanine reductase: queF (J450_11370).

Further reactions:
  GTP => 2,5-Diamino-6-(5-phospho-D-ribosylamino)pyrimidin-4(3H)-one. GTP + 4 H2O <=> Formate + 2,5-Diamino-6-(5-phospho-D-ribosylamino)pyrimidin-4(3H)-one + 2 Orthophosphate (R00425, EC 3.5.4.25). Catalysed by 3,4-dihydroxy 2-butanone 4-phosphate synthase / GTP cyclohydrolase II: J450_11100.
  7,8-Dihydroneopterin => 7,8-Dihydroxanthopterin. 7,8-Dihydroneopterin + Oxygen <=> 7,8-Dihydroxanthopterin + Formate + Glycolaldehyde (R11037, EC 1.13.11.81). Catalysed by 7,8-dihydroneopterin aldolase/epimerase/oxygenase: folB.
  7,8-Dihydroneopterin <=> 7,8-Dihydromonapterin (R11073, EC 5.1.99.8). Catalysed by 7,8-dihydroneopterin aldolase/epimerase/oxygenase: folB.
  Dihydrofolate <=> Folate. Dihydrofolate + NAD+ <=> Folate + NADH + H+ (R02235, EC 1.5.1.3). Catalysed by dihydrofolate reductase: J450_11525.
  Folate => Tetrahydrofolate. Tetrahydrofolate + 2 NAD+ <=> Folate + 2 NADH + 2 H+ (R00937, EC 1.5.1.3). Catalysed by dihydrofolate reductase: J450_11525.
  Tetrahydrofolate <=> THF-L-glutamate. ATP + Tetrahydrofolate + L-Glutamate <=> ADP + Orthophosphate + THF-L-glutamate (R00942, EC 6.3.2.17). Catalysed by dihydrofolate synthase / folylpolyglutamate synthase: J450_00945.
  Folate => Tetrahydrofolate. Tetrahydrofolate + 2 NADP+ <=> Folate + 2 NADPH + 2 H+ (R00940, EC 1.5.1.3). Catalysed by dihydrofolate reductase: J450_11525.
  Dihydrofolate <=> Folate. Dihydrofolate + NADP+ <=> Folate + NADPH + H+ (R02236, EC 1.5.1.3). Catalysed by dihydrofolate reductase: J450_11525.
  7,8-Dihydrobiopterin => Tetrahydrobiopterin. Tetrahydrobiopterin + NADP+ <=> 7,8-Dihydrobiopterin + NADPH + H+ (R11765, EC 1.5.1.3). Catalysed by dihydrofolate reductase: J450_11525.
  Chorismate => 4-Amino-4-deoxychorismate. Chorismate + L-Glutamine <=> 4-Amino-4-deoxychorismate + L-Glutamate (R01716, EC 2.6.1.85). Catalysed by para-aminobenzoate synthetase component II: J450_04310; para-aminobenzoate synthetase component I: J450_04320.
  4-Amino-4-deoxychorismate => 4-Aminobenzoate. 4-Amino-4-deoxychorismate <=> 4-Aminobenzoate + Pyruvate (R05553, EC 4.1.3.38). Catalysed by 4-amino-4-deoxychorismate lyase: J450_04325.
  THF-polyglutamate <=> THF-polyglutamate. ATP + THF-polyglutamate(n) + L-Glutamate <=> ADP + Orthophosphate + THF-polyglutamate(n+1) (R04241, EC 6.3.2.17). Catalysed by dihydrofolate synthase / folylpolyglutamate synthase: J450_00945.

Compounds on the reference map, across all species:
GTP; Tetrahydrofolate; 5-Phospho-alpha-D-ribose 1-diphosphate; 4-Hydroxybenzoate; Chorismate; Glycolaldehyde; Dihydrobiopterin; Tetrahydrobiopterin; Dihydrofolate; Folate; 4-Aminobenzoate; Sepiapterin; Dihydropteroate; 5,6,7,8-Tetrahydromethanopterin; 6-(Hydroxymethyl)-7,8-dihydropterin; 2,5-Diamino-6-(5-phospho-D-ribosylamino)pyrimidin-4(3H)-one; Pyrimidodiazepine; 7,8-Dihydrobiopterin; THF-polyglutamate; 6-Pyruvoyltetrahydropterin; 6-Lactoyl-5,6,7,8-tetrahydropterin; 6-Hydroxymethyl-7,8-dihydropterin diphosphate; 7,8-Dihydroneopterin; 7,8-Dihydroneopterin 3'-triphosphate; Formamidopyrimidine nucleoside triphosphate; 2,5-Diaminopyrimidine nucleoside triphosphate; Molybdopterin; Dihydroneopterin phosphate; Neopterin; 7,8-Dihydromethanopterin; 2,5-Diamino-6-(5'-triphosphoryl-3',4'-trihydroxy-2'-oxopentyl)-amino-4-oxopyrimidine; Biopterin; THF-L-glutamate; 4-Amino-4-deoxychorismate; 4a-Hydroxytetrahydrobiopterin; 7-Cyano-7-carbaguanine; 7-Aminomethyl-7-carbaguanine; Molybdoenzyme molybdenum cofactor; Precursor Z; Tetrahydrosarcinapterin; Adenylated molybdopterin; Guanylyl molybdenum cofactor; 6-Carboxy-5,6,7,8-tetrahydropterin; 7-Carboxy-7-carbaguanine; L-threo-Tetrahydrobiopterin; 4-(beta-D-Ribofuranosyl)aniline 5'-phosphate; N-[(7,8-Dihydropterin-6-yl)methyl]-4-(beta-D-ribofuranosyl)aniline 5'-phosphate; 7,8-Dihydroneopterin 2'-phosphate; 7,8-Dihydroneopterin 2',3'-cyclic phosphate; 5,6,7,8-Tetrahydromonapterin; 7,8-Dihydromonapterin; 7,8-Dihydroxanthopterin; 7,8-Dihydromonapterin 3'-triphosphate; 4-(beta-D-Ribofuranosyl)phenol 5'-phosphate; (8S)-3',8-Cyclo-7,8-dihydroguanosine 5'-triphosphate; Cytidylyl molybdenum cofactor; Thio-molybdenum cofactor; 6-(1'-Hydroxy-2'-oxopropyl)-tetrahydropterin

Modules complete in this genome:
  Tetrahydrofolate biosynthesis, GTP => THF (M00126)
  Molybdenum cofactor biosynthesis, GTP => molybdenum cofactor (M00880)

Related pathways:
  Purine metabolism; Benzoate degradation; Phenylalanine, tyrosine and tryptophan biosynthesis; One carbon pool by folate; Methane metabolism
